One subsystem of Enterobacter-Hormaechei (paromita98/RECONSTRUCTION-OF-GENOME-SCALE-METABOLIC-MODEL), a genome-scale metabolic model of Enterobacter hormaechei: 5 reactions and 13 genes.

1. beta-alanine:2-oxoglutarate aminotransferase, EC 2.6.1.19
   2-Oxoglutarate + beta-Alanine ⇌ L-Glutamate + 3-Oxopropanoate  (cytosol)
   Genes: NZ_CP035385_1_4484783_4483524
   KEGG R00908; MetaNetX MNXR95862

2. 4-Aminobutanoate:2-oxoglutarate aminotransferase, EC 2.6.1.19
   2-Oxoglutarate + GABA ⇌ L-Glutamate + 4-Oxobutanoate  (cytosol)
   Genes: NZ_CP035385_1_4484783_4483524
   KEGG R01648; MetaNetX MNXR95186

3. Succinate-semialdehyde:NAD+ oxidoreductase, EC 1.2.1.24
   H2O + NAD + 4-Oxobutanoate → 2 H+ + NADH + Succinate  (cytosol)
   Genes: NZ_CP035385_1_1187028_1185559 or NZ_CP035385_1_2208877_2210373 or NZ_CP035385_1_2261572_2263008 or NZ_CP035385_1_2338195_2339535 or NZ_CP035385_1_2487353_2485905 or NZ_CP035385_1_3870163_3868730 or NZ_CP035385_1_4301117_4299681 or NZ_CP035385_1_4646031_4644496 or NZ_CP035385_1_571701_573122 or NZ_CP035385_1_590638_589175
   KEGG R00713; MetaNetX MNXR104540

4. Succinate-semialdehyde:NADP+ oxidoreductase, EC 1.2.1.79
   H2O + NADP + 4-Oxobutanoate → 2 H+ + NADPH + Succinate  (cytosol)
   Genes: NZ_CP035385_1_1187028_1185559 or NZ_CP035385_1_2208877_2210373 or NZ_CP035385_1_2261572_2263008 or NZ_CP035385_1_2338195_2339535 or NZ_CP035385_1_2487326_2485905 or NZ_CP035385_1_3870163_3868730 or NZ_CP035385_1_4301117_4299681 or NZ_CP035385_1_4646031_4644496 or NZ_CP035385_1_571692_573056 or NZ_CP035385_1_590638_589175
   KEGG R00714; MetaNetX MNXR104541

5. 4-hydroxybutanoate:NADP+ oxidoreductase, EC 1.2.1.16
   H+ + NADPH + 4-Oxobutanoate → NADP + 4-Hydroxybutanoate  (cytosol)
   Genes: NZ_CP035385_1_2338195_2339535 or NZ_CP035385_1_571701_573122

Genes: NZ_CP035385_1_1187028_1185559, NZ_CP035385_1_2208877_2210373, NZ_CP035385_1_2261572_2263008, NZ_CP035385_1_2338195_2339535, NZ_CP035385_1_2487353_2485905, NZ_CP035385_1_3870163_3868730, NZ_CP035385_1_4301117_4299681, NZ_CP035385_1_4646031_4644496, NZ_CP035385_1_571701_573122, NZ_CP035385_1_590638_589175, NZ_CP035385_1_2487326_2485905, NZ_CP035385_1_571692_573056, NZ_CP035385_1_4484783_4483524

Subsystem: 4-aminobutanoate degradation III